Pathway: Biosynthesis of secondary metabolites - Cronobacter dublinensis (part 1 of 3)
KEGG pathway cdm01110
Organism: Cronobacter dublinensis (Prokaryotes > Bacteria > Enterobacteria > Cronobacter)
Derived from the reference map by orthology, which does not show that the pathway is active here.
Class: Pathway map

Heme biosynthesis, plants and bacteria, glutamate => heme (module M00121, complete in this genome)
(1) L-Glutamate <=> L-Glutamyl-tRNA(Glu). tRNA(Glu) + L-Glutamate + ATP <=> L-Glutamyl-tRNA(Glu) + Diphosphate + AMP (R05578, EC 6.1.1.17). Catalysed by glutamyl-tRNA synthetase: gltX (AFK67_14675).
(2) L-Glutamyl-tRNA(Glu) <=> (S)-4-Amino-5-oxopentanoate. L-Glutamyl-tRNA(Glu) + NADPH + H+ <=> (S)-4-Amino-5-oxopentanoate + tRNA(Glu) + NADP+ (R04109, EC 1.2.1.70). Catalysed by glutamyl-tRNA reductase: hemA (AFK67_11245).
(3) (S)-4-Amino-5-oxopentanoate <=> 5-Aminolevulinate. 5-Aminolevulinate <=> (S)-4-Amino-5-oxopentanoate (R02272, EC 5.4.3.8). Catalysed by glutamate-1-semialdehyde 2,1-aminomutase: AFK67_03935.
(4) 5-Aminolevulinate <=> Porphobilinogen. 2 5-Aminolevulinate <=> Porphobilinogen + 2 H2O (R00036, EC 4.2.1.24). Catalysed by porphobilinogen synthase: AFK67_04735.
(5) Porphobilinogen <=> Hydroxymethylbilane. 4 Porphobilinogen + H2O <=> Hydroxymethylbilane + 4 Ammonia (R00084, EC 2.5.1.61). Catalysed by hydroxymethylbilane synthase: hemC (AFK67_01340).
(6) Hydroxymethylbilane <=> Uroporphyrinogen III. Hydroxymethylbilane <=> Uroporphyrinogen III + H2O (R03165, EC 4.2.1.75). Catalysed by uroporphyrinogen-III synthase: hemD (AFK67_01335).
(7) Uroporphyrinogen III <=> Coproporphyrinogen III. Uroporphyrinogen III <=> Coproporphyrinogen III + 4 CO2 (R03197, EC 4.1.1.37). Catalysed by uroporphyrinogen decarboxylase: hemE (AFK67_01720).
(8) Coproporphyrinogen III <=> Protoporphyrinogen IX. Coproporphyrinogen III + Oxygen <=> Protoporphyrinogen IX + 2 CO2 + 2 H2O (R03220, EC 1.3.3.3). Catalysed by coproporphyrinogen III oxidase: AFK67_14805. Alternatively: Coproporphyrinogen III + 2 S-Adenosyl-L-methionine <=> Protoporphyrinogen IX + 2 CO2 + 2 L-Methionine + 2 5'-Deoxyadenosine (R06895, EC 1.3.98.3). Catalysed by oxygen-independent coproporphyrinogen III oxidase: AFK67_20420.
(9) Protoporphyrinogen IX <=> Protoporphyrin. Protoporphyrinogen IX + 3 Quinone <=> Protoporphyrin + 3 Hydroquinone (R09489, EC 1.3.5.3). Catalysed by menaquinone-dependent protoporphyrinogen oxidase: hemG (AFK67_01555).
(10) Protoporphyrin <=> Heme. Protoporphyrin + Fe2+ <=> Heme + 2 H+ (R00310, EC 4.98.1.1). Catalysed by protoporphyrin/coproporphyrin ferrochelatase: AFK67_05395.

Valine/isoleucine biosynthesis, pyruvate => valine / 2-oxobutanoate => isoleucine (module M00019, complete in this genome)
(1) Pyruvate <=> (S)-2-Acetolactate. (S)-2-Acetolactate + CO2 <=> 2 Pyruvate (R00226, EC 2.2.1.6). Catalysed by acetolactate synthase I/II/III large subunit: AFK67_01175, AFK67_03590, AFK67_14575; acetolactate synthase I/III small subunit: ilvH (AFK67_03595); acetolactate synthase II small subunit: ilvM (AFK67_01180).
(2) (S)-2-Acetolactate <=> 3-Hydroxy-3-methyl-2-oxobutanoic acid (R05071, EC 1.1.1.86). Catalysed by ketol-acid reductoisomerase: AFK67_01205.
(3) 3-Hydroxy-3-methyl-2-oxobutanoic acid <=> (R)-2,3-Dihydroxy-3-methylbutanoate. (R)-2,3-Dihydroxy-3-methylbutanoate + NADP+ <=> 3-Hydroxy-3-methyl-2-oxobutanoic acid + NADPH + H+ (R04440, EC 1.1.1.86). Catalysed by ketol-acid reductoisomerase: AFK67_01205.
* Alternative to steps 2-3: (S)-2-Acetolactate => (R)-2,3-Dihydroxy-3-methylbutanoate. (R)-2,3-Dihydroxy-3-methylbutanoate + NADP+ <=> (S)-2-Acetolactate + NADPH + H+ (R04439, EC 1.1.1.86). Catalysed by ketol-acid reductoisomerase: AFK67_01205.
(4) (R)-2,3-Dihydroxy-3-methylbutanoate <=> 3-Methyl-2-oxobutanoic acid. (R)-2,3-Dihydroxy-3-methylbutanoate <=> 3-Methyl-2-oxobutanoic acid + H2O (R04441, EC 4.2.1.9). Catalysed by dihydroxy-acid dehydratase: AFK67_01190.
(5) 3-Methyl-2-oxobutanoic acid <=> L-Valine. L-Valine + 2-Oxoglutarate <=> 3-Methyl-2-oxobutanoic acid + L-Glutamate (R01214, EC 2.6.1.42). Catalysed by branched-chain amino acid aminotransferase: AFK67_01185.
(6) New starting compound: 2-Oxobutanoate <=> (S)-2-Aceto-2-hydroxybutanoate. Pyruvate + 2-Oxobutanoate <=> (S)-2-Aceto-2-hydroxybutanoate + CO2 (R08648, EC 2.2.1.6). Catalysed by acetolactate synthase I/II/III large subunit: AFK67_01175, AFK67_03590, AFK67_14575; acetolactate synthase I/III small subunit: ilvH; acetolactate synthase II small subunit: ilvM.
(7) (S)-2-Aceto-2-hydroxybutanoate <=> (R)-3-Hydroxy-3-methyl-2-oxopentanoate (R05069, EC 1.1.1.86). Catalysed by ketol-acid reductoisomerase: AFK67_01205.
(8) (R)-3-Hydroxy-3-methyl-2-oxopentanoate <=> (R)-2,3-Dihydroxy-3-methylpentanoate. (R)-2,3-Dihydroxy-3-methylpentanoate + NADP+ <=> (R)-3-Hydroxy-3-methyl-2-oxopentanoate + NADPH + H+ (R05068, EC 1.1.1.86). Catalysed by ketol-acid reductoisomerase: AFK67_01205.
(9) (R)-2,3-Dihydroxy-3-methylpentanoate <=> (S)-3-Methyl-2-oxopentanoic acid. (R)-2,3-Dihydroxy-3-methylpentanoate <=> (S)-3-Methyl-2-oxopentanoic acid + H2O (R05070, EC 4.2.1.9). Catalysed by dihydroxy-acid dehydratase: AFK67_01190.
(10) (S)-3-Methyl-2-oxopentanoic acid <=> L-Isoleucine. L-Isoleucine + 2-Oxoglutarate <=> (S)-3-Methyl-2-oxopentanoic acid + L-Glutamate (R02199, EC 2.6.1.42). Catalysed by branched-chain amino acid aminotransferase: AFK67_01185.

Histidine biosynthesis, PRPP => histidine (module M00026, complete in this genome)
(1) 5-Phospho-alpha-D-ribose 1-diphosphate <=> 1-(5-Phospho-D-ribosyl)-ATP. 1-(5-Phospho-D-ribosyl)-ATP + Diphosphate <=> ATP + 5-Phospho-alpha-D-ribose 1-diphosphate (R01071, EC 2.4.2.17). Catalysed by ATP phosphoribosyltransferase: hisG (AFK67_13080).
(2) 1-(5-Phospho-D-ribosyl)-ATP <=> Phosphoribosyl-AMP. 1-(5-Phospho-D-ribosyl)-ATP + H2O <=> Phosphoribosyl-AMP + Diphosphate (R04035, EC 3.6.1.31). Catalysed by phosphoribosyl-AMP cyclohydrolase / phosphoribosyl-ATP pyrophosphohydrolase: AFK67_13115.
(3) Phosphoribosyl-AMP <=> 5-(5-Phospho-D-ribosylaminoformimino)-1-(5-phosphoribosyl)-imidazole-4-carboxamide. Phosphoribosyl-AMP + H2O <=> 5-(5-Phospho-D-ribosylaminoformimino)-1-(5-phosphoribosyl)-imidazole-4-carboxamide (R04037, EC 3.5.4.19). Catalysed by phosphoribosyl-AMP cyclohydrolase / phosphoribosyl-ATP pyrophosphohydrolase: AFK67_13115.
(4) 5-(5-Phospho-D-ribosylaminoformimino)-1-(5-phosphoribosyl)-imidazole-4-carboxamide <=> N-(5'-Phospho-D-1'-ribulosylformimino)-5-amino-1-(5''-phospho-D-ribosyl)-4-imidazolecarboxamide (R04640, EC 5.3.1.16). Catalysed by phosphoribosylformimino-5-aminoimidazole carboxamide ribotide isomerase: AFK67_13105.
(5) N-(5'-Phospho-D-1'-ribulosylformimino)-5-amino-1-(5''-phospho-D-ribosyl)-4-imidazolecarboxamide <=> D-erythro-1-(Imidazol-4-yl)glycerol 3-phosphate. N-(5'-Phospho-D-1'-ribulosylformimino)-5-amino-1-(5''-phospho-D-ribosyl)-4-imidazolecarboxamide + L-Glutamine <=> D-erythro-1-(Imidazol-4-yl)glycerol 3-phosphate + 1-(5'-Phosphoribosyl)-5-amino-4-imidazolecarboxamide + L-Glutamate (R04558, EC 4.3.2.10). Catalysed by imidazole glycerol-phosphate synthase subunit HisF: AFK67_13110; imidazole glycerol-phosphate synthase subunit HisH: hisH (AFK67_13100).
(6) D-erythro-1-(Imidazol-4-yl)glycerol 3-phosphate <=> 3-(Imidazol-4-yl)-2-oxopropyl phosphate. D-erythro-1-(Imidazol-4-yl)glycerol 3-phosphate <=> 3-(Imidazol-4-yl)-2-oxopropyl phosphate + H2O (R03457, EC 4.2.1.19). Catalysed by imidazoleglycerol-phosphate dehydratase / histidinol-phosphatase: AFK67_13095.
(7) 3-(Imidazol-4-yl)-2-oxopropyl phosphate <=> L-Histidinol phosphate. L-Histidinol phosphate + 2-Oxoglutarate <=> 3-(Imidazol-4-yl)-2-oxopropyl phosphate + L-Glutamate (R03243, EC 2.6.1.9). Catalysed by histidinol-phosphate aminotransferase: AFK67_13090.
(8) L-Histidinol phosphate <=> L-Histidinol. L-Histidinol phosphate + H2O <=> L-Histidinol + Orthophosphate (R03013, EC 3.1.3.15). Catalysed by imidazoleglycerol-phosphate dehydratase / histidinol-phosphatase: AFK67_13095.
(9) L-Histidinol <=> L-Histidinal. L-Histidinol + NAD+ <=> L-Histidinal + NADH + H+ (R03012, EC 1.1.1.23). Catalysed by histidinol dehydrogenase: hisD (AFK67_13085).
(10) L-Histidinal <=> L-Histidine. L-Histidinal + H2O + NAD+ <=> L-Histidine + NADH + H+ (R01163, EC 1.1.1.23). Catalysed by histidinol dehydrogenase: hisD.

Riboflavin biosynthesis, plants and bacteria, GTP => riboflavin/FMN/FAD (module M00125, complete in this genome)
(1) GTP <=> 2,5-Diamino-6-(5-phospho-D-ribosylamino)pyrimidin-4(3H)-one. GTP + 4 H2O <=> Formate + 2,5-Diamino-6-(5-phospho-D-ribosylamino)pyrimidin-4(3H)-one + 2 Orthophosphate (R00425, EC 3.5.4.25). Catalysed by GTP cyclohydrolase II: ribA (AFK67_10865).
(2) 2,5-Diamino-6-(5-phospho-D-ribosylamino)pyrimidin-4(3H)-one <=> 5-Amino-6-(5'-phosphoribosylamino)uracil. 2,5-Diamino-6-(5-phospho-D-ribosylamino)pyrimidin-4(3H)-one + H2O <=> 5-Amino-6-(5'-phosphoribosylamino)uracil + Ammonia (R03459, EC 3.5.4.26). Catalysed by diaminohydroxyphosphoribosylaminopyrimidine deaminase / 5-amino-6-(5-phosphoribosylamino)uracil reductase: ribD (AFK67_04955).
(3) 5-Amino-6-(5'-phosphoribosylamino)uracil <=> 5-Amino-6-(5'-phospho-D-ribitylamino)uracil. 5-Amino-6-(5'-phospho-D-ribitylamino)uracil + NADP+ <=> 5-Amino-6-(5'-phosphoribosylamino)uracil + NADPH + H+ (R03458, EC 1.1.1.193). Catalysed by diaminohydroxyphosphoribosylaminopyrimidine deaminase / 5-amino-6-(5-phosphoribosylamino)uracil reductase: ribD.
(4) 5-Amino-6-(5'-phospho-D-ribitylamino)uracil <=> 5-Amino-6-(1-D-ribitylamino)uracil. 5-Amino-6-(5'-phospho-D-ribitylamino)uracil + H2O <=> 5-Amino-6-(1-D-ribitylamino)uracil + Orthophosphate (R07280, EC 3.1.3.104). Catalysed by FMN hydrolase / 5-amino-6-(5-phospho-D-ribitylamino)uracil phosphatase: AFK67_06890; FMN hydrolase / 5-amino-6-(5-phospho-D-ribitylamino)uracil phosphatase: AFK67_01375.
(5) New starting compound: D-Ribulose 5-phosphate <=> L-3,4-Dihydroxybutan-2-one 4-phosphate. D-Ribulose 5-phosphate <=> L-3,4-Dihydroxybutan-2-one 4-phosphate + Formate (R07281, EC 4.1.99.12). Catalysed by 3,4-dihydroxy 2-butanone 4-phosphate synthase: ribB (AFK67_17275).
(6) 5-Amino-6-(1-D-ribitylamino)uracil + L-3,4-Dihydroxybutan-2-one 4-phosphate <=> 6,7-Dimethyl-8-(D-ribityl)lumazine. 5-Amino-6-(1-D-ribitylamino)uracil + L-3,4-Dihydroxybutan-2-one 4-phosphate <=> 6,7-Dimethyl-8-(D-ribityl)lumazine + 2 H2O + Orthophosphate (R04457, EC 2.5.1.78). Catalysed by 6,7-dimethyl-8-ribityllumazine synthase: ribH (AFK67_04960).
(7) 6,7-Dimethyl-8-(D-ribityl)lumazine <=> Riboflavin. 2 6,7-Dimethyl-8-(D-ribityl)lumazine <=> Riboflavin + 5-Amino-6-(1-D-ribitylamino)uracil (R00066, EC 2.5.1.9). Catalysed by riboflavin synthase: AFK67_09075.
(8) Riboflavin <=> FMN. ATP + Riboflavin <=> ADP + FMN (R00549, EC 2.7.1.26). Catalysed by riboflavin kinase / FMN adenylyltransferase: AFK67_03365.
(9) FMN <=> FAD. ATP + FMN <=> Diphosphate + FAD (R00161, EC 2.7.7.2). Catalysed by riboflavin kinase / FMN adenylyltransferase: AFK67_03365.

Menaquinone biosynthesis, chorismate (+ polyprenyl-PP) => menaquinol (module M00116, complete in this genome)
(1) Chorismate <=> Isochorismate (R01717, EC 5.4.4.2). Catalysed by isochorismate synthase: AFK67_14890; menaquinone-specific isochorismate synthase: AFK67_14130.
(2) Isochorismate <=> 2-Succinyl-5-enolpyruvyl-6-hydroxy-3-cyclohexene-1-carboxylate. Isochorismate + 2-Oxoglutarate <=> 2-Succinyl-5-enolpyruvyl-6-hydroxy-3-cyclohexene-1-carboxylate + CO2 (R08165, EC 2.2.1.9). Catalysed by 2-succinyl-5-enolpyruvyl-6-hydroxy-3-cyclohexene-1-carboxylate synthase: AFK67_14125.
(3) 2-Succinyl-5-enolpyruvyl-6-hydroxy-3-cyclohexene-1-carboxylate <=> (1R,6R)-6-Hydroxy-2-succinylcyclohexa-2,4-diene-1-carboxylate. 2-Succinyl-5-enolpyruvyl-6-hydroxy-3-cyclohexene-1-carboxylate <=> (1R,6R)-6-Hydroxy-2-succinylcyclohexa-2,4-diene-1-carboxylate + Pyruvate (R08166, EC 4.2.99.20). Catalysed by 2-succinyl-6-hydroxy-2,4-cyclohexadiene-1-carboxylate synthase: AFK67_14120.
(4) (1R,6R)-6-Hydroxy-2-succinylcyclohexa-2,4-diene-1-carboxylate <=> 2-Succinylbenzoate. 2-Succinylbenzoate + H2O <=> (1R,6R)-6-Hydroxy-2-succinylcyclohexa-2,4-diene-1-carboxylate (R04031, EC 4.2.1.113). Catalysed by o-succinylbenzoate synthase: AFK67_14110.
(5) 2-Succinylbenzoate <=> 2-Succinylbenzoyl-CoA. ATP + 2-Succinylbenzoate + CoA <=> AMP + Diphosphate + 2-Succinylbenzoyl-CoA (R04030, EC 6.2.1.26). Catalysed by o-succinylbenzoate---CoA ligase: AFK67_14105.
(6) 2-Succinylbenzoyl-CoA <=> 1,4-Dihydroxy-2-naphthoyl-CoA. 2-Succinylbenzoyl-CoA <=> 1,4-Dihydroxy-2-naphthoyl-CoA + H2O (R07263, EC 4.1.3.36). Catalysed by naphthoate synthase: AFK67_14115.
(7) 1,4-Dihydroxy-2-naphthoyl-CoA <=> 1,4-Dihydroxy-2-naphthoate. 1,4-Dihydroxy-2-naphthoyl-CoA + H2O <=> 1,4-Dihydroxy-2-naphthoate + CoA (R07262, EC 3.1.2.28). Catalysed by 1,4-dihydroxy-2-naphthoyl-CoA hydrolase: AFK67_08685.
(8) 1,4-Dihydroxy-2-naphthoate + all-trans-Polyprenyl diphosphate <=> Demethylmenaquinol. all-trans-Polyprenyl diphosphate + 1,4-Dihydroxy-2-naphthoate <=> Demethylmenaquinol + Diphosphate + CO2 (R10757, EC 2.5.1.74). Catalysed by 1,4-dihydroxy-2-naphthoate polyprenyltransferase: AFK67_00980.
(9) Demethylmenaquinol <=> Menaquinol. Demethylmenaquinol + S-Adenosyl-L-methionine <=> Menaquinol + S-Adenosyl-L-homocysteine (R09736, EC 2.1.1.163). Catalysed by demethylmenaquinone methyltransferase / 2-methoxy-6-polyprenyl-1,4-benzoquinol methylase: ubiE (AFK67_01470).

Ubiquinone biosynthesis, prokaryotes, chorismate (+ polyprenyl-PP) => ubiquinol (module M00117, complete in this genome)
(1) Chorismate <=> 4-Hydroxybenzoate. 4-Hydroxybenzoate + Pyruvate <=> Chorismate (R01302, EC 4.1.3.40). Catalysed by chorismate lyase: ubiC (AFK67_18485).
(2) 4-Hydroxybenzoate + all-trans-Polyprenyl diphosphate <=> 4-Hydroxy-3-polyprenylbenzoate. all-trans-Polyprenyl diphosphate + 4-Hydroxybenzoate <=> 4-Hydroxy-3-polyprenylbenzoate + Diphosphate (R05000, EC 2.5.1.39). Catalysed by 4-hydroxybenzoate polyprenyltransferase: ubiA (AFK67_18480).
(3) 4-Hydroxy-3-polyprenylbenzoate <=> 2-Polyprenylphenol. 2-Polyprenylphenol + CO2 <=> 4-Hydroxy-3-polyprenylbenzoate (R04985, EC 4.1.1.98). Catalysed by 4-hydroxy-3-polyprenylbenzoate decarboxylase: AFK67_01515; flavin prenyltransferase: AFK67_14335, AFK67_16360.
(4) 2-Polyprenylphenol <=> 2-Polyprenyl-6-hydroxyphenol. 2-Polyprenylphenol + NADPH + H+ + Oxygen <=> 2-Polyprenyl-6-hydroxyphenol + NADP+ + H2O (R08768, EC 1.14.13.240). Catalysed by 2-polyprenylphenol 6-hydroxylase: AFK67_16960.
(5) 2-Polyprenyl-6-hydroxyphenol <=> 2-Polyprenyl-6-methoxyphenol. 2-Polyprenyl-6-hydroxyphenol + S-Adenosyl-L-methionine <=> 2-Polyprenyl-6-methoxyphenol + S-Adenosyl-L-homocysteine (R08769, EC 2.1.1.222). Catalysed by 2-polyprenyl-6-hydroxyphenyl methylase / 3-demethylubiquinone-9 3-methyltransferase: AFK67_14035.
(6) 2-Polyprenyl-6-methoxyphenol <=> 2-Methoxy-6-all-trans-polyprenyl-1,4-benzoquinol. 2-Polyprenyl-6-methoxyphenol + Oxygen <=> 2-Methoxy-6-all-trans-polyprenyl-1,4-benzoquinol + H2O (R12658, EC 1.14.13.-). Catalysed by 2-octaprenyl-6-methoxyphenol hydroxylase: AFK67_16965.
(7) 2-Methoxy-6-all-trans-polyprenyl-1,4-benzoquinol <=> 5-Methoxy-2-methyl-3-(all-trans-polyprenyl)benzene-1,4-diol. S-Adenosyl-L-methionine + 2-Methoxy-6-all-trans-polyprenyl-1,4-benzoquinol <=> S-Adenosyl-L-homocysteine + 5-Methoxy-2-methyl-3-(all-trans-polyprenyl)benzene-1,4-diol (R09737, EC 2.1.1.201). Catalysed by demethylmenaquinone methyltransferase / 2-methoxy-6-polyprenyl-1,4-benzoquinol methylase: ubiE.
(8) 5-Methoxy-2-methyl-3-(all-trans-polyprenyl)benzene-1,4-diol <=> 3-Demethylubiquinol. 5-Methoxy-2-methyl-3-(all-trans-polyprenyl)benzene-1,4-diol + Reduced acceptor + Oxygen <=> 3-Demethylubiquinol + Acceptor + H2O (R12067, EC 1.14.99.60). Catalysed by 3-demethoxyubiquinol 3-hydroxylase: ubiF (AFK67_06090).
(9) 3-Demethylubiquinol <=> Ubiquinol. S-Adenosyl-L-methionine + 3-Demethylubiquinol <=> S-Adenosyl-L-homocysteine + Ubiquinol (R12657, EC 2.1.1.64). Catalysed by 2-polyprenyl-6-hydroxyphenyl methylase / 3-demethylubiquinone-9 3-methyltransferase: AFK67_14035.

C5 isoprenoid biosynthesis, non-mevalonate pathway (module M00096, complete in this genome)
(1) D-Glyceraldehyde 3-phosphate + Pyruvate <=> 1-Deoxy-D-xylulose 5-phosphate. Pyruvate + D-Glyceraldehyde 3-phosphate <=> 1-Deoxy-D-xylulose 5-phosphate + CO2 (R05636, EC 2.2.1.7). Catalysed by 1-deoxy-D-xylulose-5-phosphate synthase: AFK67_04985.
(2) 1-Deoxy-D-xylulose 5-phosphate <=> 2-C-Methyl-D-erythritol 4-phosphate. 2-C-Methyl-D-erythritol 4-phosphate + NADP+ <=> 1-Deoxy-D-xylulose 5-phosphate + NADPH + H+ (R05688, EC 1.1.1.267). Catalysed by 1-deoxy-D-xylulose-5-phosphate reductoisomerase: AFK67_04015.
(3) 2-C-Methyl-D-erythritol 4-phosphate <=> 4-(Cytidine 5'-diphospho)-2-C-methyl-D-erythritol. 2-C-Methyl-D-erythritol 4-phosphate + CTP <=> 4-(Cytidine 5'-diphospho)-2-C-methyl-D-erythritol + Diphosphate (R05633, EC 2.7.7.60). Catalysed by 2-C-methyl-D-erythritol 4-phosphate cytidylyltransferase: AFK67_16420.
(4) 4-(Cytidine 5'-diphospho)-2-C-methyl-D-erythritol <=> 2-Phospho-4-(cytidine 5'-diphospho)-2-C-methyl-D-erythritol. 4-(Cytidine 5'-diphospho)-2-C-methyl-D-erythritol + ATP <=> 2-Phospho-4-(cytidine 5'-diphospho)-2-C-methyl-D-erythritol + ADP (R05634, EC 2.7.1.148). Catalysed by 4-diphosphocytidyl-2-C-methyl-D-erythritol kinase: AFK67_11255.
(5) 2-Phospho-4-(cytidine 5'-diphospho)-2-C-methyl-D-erythritol <=> 2-C-Methyl-D-erythritol 2,4-cyclodiphosphate. 2-Phospho-4-(cytidine 5'-diphospho)-2-C-methyl-D-erythritol <=> 2-C-Methyl-D-erythritol 2,4-cyclodiphosphate + CMP (R05637, EC 4.6.1.12). Catalysed by 2-C-methyl-D-erythritol 2,4-cyclodiphosphate synthase: ispF (AFK67_16415).
(6) 2-C-Methyl-D-erythritol 2,4-cyclodiphosphate <=> 1-Hydroxy-2-methyl-2-butenyl 4-diphosphate. 2-C-Methyl-D-erythritol 2,4-cyclodiphosphate + 2 Reduced ferredoxin <=> 1-Hydroxy-2-methyl-2-butenyl 4-diphosphate + H2O + 2 Oxidized ferredoxin (R08689, EC 1.17.7.1). Catalysed by (E)-4-hydroxy-3-methylbut-2-enyl-diphosphate synthase: AFK67_15125. Alternatively: 1-Hydroxy-2-methyl-2-butenyl 4-diphosphate + H2O + Oxidized flavodoxin <=> 2-C-Methyl-D-erythritol 2,4-cyclodiphosphate + Reduced flavodoxin (R10859, EC 1.17.7.3). Catalysed by (E)-4-hydroxy-3-methylbut-2-enyl-diphosphate synthase: AFK67_15125.
(7) 1-Hydroxy-2-methyl-2-butenyl 4-diphosphate <=> Isopentenyl diphosphate. 1-Hydroxy-2-methyl-2-butenyl 4-diphosphate + 2 Reduced ferredoxin + 2 H+ <=> Isopentenyl diphosphate + 2 Oxidized ferredoxin + H2O (R05884, EC 1.17.7.4). Catalysed by 4-hydroxy-3-methylbut-2-en-1-yl diphosphate reductase: ispH (AFK67_03385).
(8) Isopentenyl diphosphate <=> Dimethylallyl diphosphate (R01123, EC 5.3.3.2). Catalysed by isopentenyl-diphosphate Delta-isomerase: AFK67_17380.

Siroheme biosynthesis, glutamyl-tRNA => siroheme (module M00846, complete in this genome)
(1) L-Glutamyl-tRNA(Glu) <=> (S)-4-Amino-5-oxopentanoate. Reaction R04109 (hemA), as in step 2 of module M00121.
(2) (S)-4-Amino-5-oxopentanoate <=> 5-Aminolevulinate. Reaction R02272 (AFK67_03935), as in step 3 of module M00121.
(3) 5-Aminolevulinate <=> Porphobilinogen. Reaction R00036 (AFK67_04735), as in step 4 of module M00121.
(4) Porphobilinogen <=> Hydroxymethylbilane. Reaction R00084 (hemC), as in step 5 of module M00121.
(5) Hydroxymethylbilane <=> Uroporphyrinogen III. Reaction R03165 (hemD), as in step 6 of module M00121.
(6) Uroporphyrinogen III <=> Precorrin 2. 2 S-Adenosyl-L-methionine + Uroporphyrinogen III <=> 2 S-Adenosyl-L-homocysteine + Precorrin 2 (R03194, EC 2.1.1.107). Catalysed by uroporphyrin-III C-methyltransferase / precorrin-2 dehydrogenase / sirohydrochlorin ferrochelatase: AFK67_16450, cysG (AFK67_19030); uroporphyrin-III C-methyltransferase: AFK67_01330.
(7) Precorrin 2 <=> Sirohydrochlorin. Precorrin 2 + NAD+ <=> Sirohydrochlorin + NADH + H+ (R03947, EC 1.3.1.76). Catalysed by uroporphyrin-III C-methyltransferase / precorrin-2 dehydrogenase / sirohydrochlorin ferrochelatase: AFK67_16450, cysG.
(8) Sirohydrochlorin <=> Siroheme. Siroheme + 2 H+ <=> Fe2+ + Sirohydrochlorin (R02864, EC 4.99.1.4). Catalysed by uroporphyrin-III C-methyltransferase / precorrin-2 dehydrogenase / sirohydrochlorin ferrochelatase: AFK67_16450, cysG.

Ubiquinone biosynthesis, O2-independent, prokaryotes, chorismate (+ polyprenyl-PP) => ubiquinol (module M00989, complete in this genome)
(1) Chorismate <=> 4-Hydroxybenzoate. Reaction R01302 (ubiC), as in step 1 of module M00117.
(2) 4-Hydroxybenzoate + all-trans-Polyprenyl diphosphate <=> 4-Hydroxy-3-polyprenylbenzoate. Reaction R05000 (ubiA), as in step 2 of module M00117.
(3) 4-Hydroxy-3-polyprenylbenzoate <=> 2-Polyprenylphenol. Reaction R04985 (AFK67_01515, AFK67_14335, AFK67_16360), as in step 3 of module M00117.
(4) 2-Polyprenylphenol <=> 2-Polyprenyl-6-hydroxyphenol. 2-Polyprenylphenol + Prephenate + Acceptor <=> 2-Polyprenyl-6-hydroxyphenol + Phenylpyruvate + CO2 + Reduced acceptor (R13439, EC 1.97.1.15). Catalysed by 2-(all-trans-polyprenyl)phenol 6-hydroxylase (prephenate) UbiU: AFK67_02330; 2-(all-trans-polyprenyl)phenol 6-hydroxylase (prephenate) UbiV: AFK67_02325.
(5) 2-Polyprenyl-6-hydroxyphenol <=> 2-Polyprenyl-6-methoxyphenol. Reaction R08769 (AFK67_14035), as in step 5 of module M00117.
(6) 2-Polyprenyl-6-methoxyphenol <=> 2-Methoxy-6-all-trans-polyprenyl-1,4-benzoquinol. 2-Polyprenyl-6-methoxyphenol + Prephenate + Acceptor <=> 2-Methoxy-6-all-trans-polyprenyl-1,4-benzoquinol + Phenylpyruvate + CO2 + Reduced acceptor (R13440, EC 1.97.1.15). Catalysed by 2-(all-trans-polyprenyl)phenol 6-hydroxylase (prephenate) UbiU: AFK67_02330; 2-(all-trans-polyprenyl)phenol 6-hydroxylase (prephenate) UbiV: AFK67_02325.
(7) 2-Methoxy-6-all-trans-polyprenyl-1,4-benzoquinol <=> 5-Methoxy-2-methyl-3-(all-trans-polyprenyl)benzene-1,4-diol. Reaction R09737 (ubiE), as in step 7 of module M00117.
(8) 5-Methoxy-2-methyl-3-(all-trans-polyprenyl)benzene-1,4-diol <=> 3-Demethylubiquinol. 5-Methoxy-2-methyl-3-(all-trans-polyprenyl)benzene-1,4-diol + Prephenate + Acceptor <=> 3-Demethylubiquinol + Phenylpyruvate + CO2 + Reduced acceptor (R13441, EC 1.97.1.15). Catalysed by 2-(all-trans-polyprenyl)phenol 6-hydroxylase (prephenate) UbiU: AFK67_02330; 2-(all-trans-polyprenyl)phenol 6-hydroxylase (prephenate) UbiV: AFK67_02325.
(9) 3-Demethylubiquinol <=> Ubiquinol. Reaction R12657 (AFK67_14035), as in step 9 of module M00117.

Shikimate pathway, phosphoenolpyruvate + erythrose-4P => chorismate (module M00022, complete in this genome)
(1) Phosphoenolpyruvate + D-Erythrose 4-phosphate <=> 2-Dehydro-3-deoxy-D-arabino-heptonate 7-phosphate. Phosphoenolpyruvate + D-Erythrose 4-phosphate + H2O <=> 2-Dehydro-3-deoxy-D-arabino-heptonate 7-phosphate + Orthophosphate (R01826, EC 2.5.1.54). Catalysed by 3-deoxy-7-phosphoheptulonate synthase: AFK67_06450, AFK67_08650, AFK67_15550.
(2) 2-Dehydro-3-deoxy-D-arabino-heptonate 7-phosphate <=> 3-Dehydroquinate. 2-Dehydro-3-deoxy-D-arabino-heptonate 7-phosphate <=> 3-Dehydroquinate + Orthophosphate (R03083, EC 4.2.3.4). Catalysed by 3-dehydroquinate synthase: aroB (AFK67_19085).
(3) 3-Dehydroquinate <=> 3-Dehydroshikimate. 3-Dehydroquinate <=> 3-Dehydroshikimate + H2O (R03084, EC 4.2.1.10). Catalysed by 3-dehydroquinate dehydratase II: AFK67_01880.
(4) 3-Dehydroshikimate <=> Shikimate. Shikimate + NADP+ <=> 3-Dehydroshikimate + NADPH + H+ (R02413, EC 1.1.1.25). Catalysed by shikimate dehydrogenase: AFK67_18660.
(5) Shikimate <=> Shikimate 3-phosphate. ATP + Shikimate <=> ADP + Shikimate 3-phosphate (R02412, EC 2.7.1.71). Catalysed by shikimate kinase: AFK67_04835, aroK (AFK67_19090).
(6) Shikimate 3-phosphate <=> 5-O-(1-Carboxyvinyl)-3-phosphoshikimate. Phosphoenolpyruvate + Shikimate 3-phosphate <=> Orthophosphate + 5-O-(1-Carboxyvinyl)-3-phosphoshikimate (R03460, EC 2.5.1.19). Catalysed by 3-phosphoshikimate 1-carboxyvinyltransferase: AFK67_07210.
(7) 5-O-(1-Carboxyvinyl)-3-phosphoshikimate <=> Chorismate. 5-O-(1-Carboxyvinyl)-3-phosphoshikimate <=> Chorismate + Orthophosphate (R01714, EC 4.2.3.5). Catalysed by chorismate synthase: AFK67_14430.

Tryptophan biosynthesis, chorismate => tryptophan (module M00023, complete in this genome)
(1) Chorismate <=> Anthranilate. Chorismate + Ammonia <=> Anthranilate + Pyruvate + H2O (R00985, EC 4.1.3.27). Catalysed by anthranilate synthase component I: AFK67_10925; anthranilate synthase/phosphoribosyltransferase: AFK67_10930. Alternatively: Chorismate + L-Glutamine <=> Anthranilate + Pyruvate + L-Glutamate (R00986, EC 4.1.3.27). Catalysed by anthranilate synthase component I: AFK67_10925; anthranilate synthase/phosphoribosyltransferase: AFK67_10930.
(2) Anthranilate <=> N-(5-Phospho-D-ribosyl)anthranilate. N-(5-Phospho-D-ribosyl)anthranilate + Diphosphate <=> Anthranilate + 5-Phospho-alpha-D-ribose 1-diphosphate (R01073, EC 2.4.2.18). Catalysed by anthranilate synthase/phosphoribosyltransferase: AFK67_10930.
(3) N-(5-Phospho-D-ribosyl)anthranilate <=> 1-(2-Carboxyphenylamino)-1-deoxy-D-ribulose 5-phosphate (R03509, EC 5.3.1.24). Catalysed by indole-3-glycerol phosphate synthase / phosphoribosylanthranilate isomerase: AFK67_10935.
(4) 1-(2-Carboxyphenylamino)-1-deoxy-D-ribulose 5-phosphate <=> Indoleglycerol phosphate. 1-(2-Carboxyphenylamino)-1-deoxy-D-ribulose 5-phosphate <=> Indoleglycerol phosphate + CO2 + H2O (R03508, EC 4.1.1.48). Catalysed by indole-3-glycerol phosphate synthase / phosphoribosylanthranilate isomerase: AFK67_10935.
(5) Indoleglycerol phosphate <=> L-Tryptophan. L-Serine + Indoleglycerol phosphate <=> L-Tryptophan + D-Glyceraldehyde 3-phosphate + H2O (R02722, EC 4.2.1.20). Catalysed by tryptophan synthase alpha chain: AFK67_10945; tryptophan synthase beta chain: AFK67_10940.

Glyoxylate cycle (module M00012, complete in this genome)
(1) Acetyl-CoA + Oxaloacetate <=> Citrate. Citrate + CoA <=> Acetyl-CoA + H2O + Oxaloacetate (R00351, EC 2.3.3.1). Catalysed by citrate synthase: gltA (AFK67_06310).
(2) Citrate <=> cis-Aconitate. Citrate <=> cis-Aconitate + H2O (R01325, EC 4.2.1.3). Catalysed by aconitate hydratase: AFK67_10870; aconitate hydratase 2 / 2-methylisocitrate dehydratase: AFK67_03785.
(3) cis-Aconitate <=> Isocitrate. Isocitrate <=> cis-Aconitate + H2O (R01900, EC 4.2.1.3). Catalysed by aconitate hydratase: AFK67_10870; aconitate hydratase 2 / 2-methylisocitrate dehydratase: AFK67_03785.
(4) Isocitrate <=> Glyoxylate. Isocitrate <=> Succinate + Glyoxylate (R00479, EC 4.1.3.1). Catalysed by isocitrate/methylisocitrate lyase: AFK67_18610.
(5) Acetyl-CoA + Glyoxylate <=> (S)-Malate. (S)-Malate + CoA <=> Acetyl-CoA + H2O + Glyoxylate (R00472, EC 2.3.3.9). Catalysed by malate synthase: AFK67_18615.
(6) (S)-Malate <=> Oxaloacetate. (S)-Malate + NAD+ <=> Oxaloacetate + NADH + H+ (R00342, EC 1.1.1.37). Catalysed by malate dehydrogenase: AFK67_01985.

Threonine biosynthesis, aspartate => homoserine => threonine (module M00018, complete in this genome)
(1) L-Aspartate <=> 4-Phospho-L-aspartate. ATP + L-Aspartate <=> ADP + 4-Phospho-L-aspartate (R00480, EC 2.7.2.4). Catalysed by aspartate kinase: AFK67_18560; bifunctional aspartokinase / homoserine dehydrogenase 1: thrA (AFK67_03265); bifunctional aspartokinase / homoserine dehydrogenase 2: metL (AFK67_01025).
(2) 4-Phospho-L-aspartate <=> L-Aspartate 4-semialdehyde. L-Aspartate 4-semialdehyde + Orthophosphate + NADP+ <=> 4-Phospho-L-aspartate + NADPH + H+ (R02291, EC 1.2.1.11). Catalysed by aspartate-semialdehyde dehydrogenase: AFK67_19290.
(3) L-Aspartate 4-semialdehyde <=> L-Homoserine. L-Homoserine + NAD+ <=> L-Aspartate 4-semialdehyde + NADH + H+ (R01773, EC 1.1.1.3). Catalysed by bifunctional aspartokinase / homoserine dehydrogenase 1: thrA; bifunctional aspartokinase / homoserine dehydrogenase 2: metL. Alternatively: L-Homoserine + NADP+ <=> L-Aspartate 4-semialdehyde + NADPH + H+ (R01775, EC 1.1.1.3). Catalysed by bifunctional aspartokinase / homoserine dehydrogenase 1: thrA; bifunctional aspartokinase / homoserine dehydrogenase 2: metL.
(4) L-Homoserine <=> O-Phospho-L-homoserine. ATP + L-Homoserine <=> ADP + O-Phospho-L-homoserine (R01771, EC 2.7.1.39). Catalysed by homoserine kinase: AFK67_03270.
(5) O-Phospho-L-homoserine <=> L-Threonine. O-Phospho-L-homoserine + H2O <=> L-Threonine + Orthophosphate (R01466, EC 4.2.3.1). Catalysed by threonine synthase: AFK67_03275.

Lycopene biosynthesis, geranylgeranyl-PP => lycopene (module M00097, complete in this genome)
(1) Geranylgeranyl diphosphate <=> Prephytoene diphosphate. 2 Geranylgeranyl diphosphate <=> Diphosphate + Prephytoene diphosphate (R02065, EC 2.5.1.32). Catalysed by 15-cis-phytoene synthase: AFK67_17400.
(2) Prephytoene diphosphate <=> 15-cis-Phytoene. Prephytoene diphosphate <=> Diphosphate + 15-cis-Phytoene (R04218, EC 2.5.1.32). Catalysed by 15-cis-phytoene synthase: AFK67_17400.
(3) 15-cis-Phytoene <=> 15,9'-dicis-Phytofluene. Reaction R09653. No gene is listed for this step.
(4) 15,9'-dicis-Phytofluene <=> 9,15,9'-tricis-zeta-Carotene. Reaction R09654. No gene is listed for this step.
(5) 9,15,9'-tricis-zeta-Carotene <=> 9,9'-dicis-zeta-Carotene. Reaction R09655. No gene is listed for this step.
(6) 9,9'-dicis-zeta-Carotene <=> 7,9,9'-tricis-Neurosporene. Reaction R09656. No gene is listed for this step.
(7) 7,9,9'-tricis-Neurosporene <=> 7,9,7',9'-tetracis-Lycopene. Reaction R09658. No gene is listed for this step.
(8) 7,9,7',9'-tetracis-Lycopene <=> Lycopene. Reaction R07512. No gene is listed for this step.
(9) From the product of step 2: 15-cis-Phytoene <=> all-trans-Phytofluene. 15-cis-Phytoene + Acceptor <=> all-trans-Phytofluene + Reduced acceptor (R09692, EC 1.3.99.28, 1.3.99.29, 1.3.99.31). Catalysed by phytoene desaturase: AFK67_17395.
(10) all-trans-Phytofluene <=> all-trans-zeta-Carotene. all-trans-Phytofluene + Acceptor <=> all-trans-zeta-Carotene + Reduced acceptor (R04787, EC 1.3.99.28, 1.3.99.29, 1.3.99.31). Catalysed by phytoene desaturase: AFK67_17395.
(11) all-trans-zeta-Carotene <=> all-trans-Neurosporene. all-trans-zeta-Carotene + Reduced acceptor + Oxygen <=> all-trans-Neurosporene + 2 H2O + Acceptor (R04798, EC 1.3.99.26, 1.3.99.28, 1.3.99.31). Catalysed by phytoene desaturase: AFK67_17395.
(12) all-trans-Neurosporene <=> Lycopene. all-trans-Neurosporene + Reduced acceptor + Oxygen <=> Lycopene + Acceptor + 2 H2O (R04800, EC 1.3.99.26, 1.3.99.31). Catalysed by phytoene desaturase: AFK67_17395.

Trehalose biosynthesis, D-glucose-1P => trehalose (module M00565, complete in this genome)
(1) D-Glucose 1-phosphate <=> ADP-glucose. ATP + D-Glucose 1-phosphate <=> Diphosphate + ADP-glucose (R00948, EC 2.7.7.27). Catalysed by glucose-1-phosphate adenylyltransferase: glgC (AFK67_19275).
